SRR9205809.asm1 (Gibbons-Lab/2021_microbiome_course_data): Methylglyoxal Metabolism
Organism: an organism or community that the file does not name
5 reactions and 7 genes.
The model file names no subsystems; reactions are grouped by the subsystem or pathway that their identifiers have in BiGG, VMH, KEGG or MetaCyc, so a group may be only a fragment of its pathway.

1. Hydroxyacylglutathione hydrolase (GLYOX), EC 3.1.2.6
   H2O + (R)-S-Lactoylglutathione → Reduced glutathione + H+ + D-Lactate  (cytosol)
   Genes: k141_27_239

2. Methylglyoxal synthase (MGSA), EC 4.2.3.3
   Dihydroxyacetone phosphate → Methylglyoxal + Phosphate  (cytosol)
   Genes: k141_30_12 (can also be spontaneous)

3. Aldose reductase (methylglyoxal) (ALR2), EC 1.1.1.-
   H+ + Methylglyoxal + Nicotinamide adenine dinucleotide phosphate - reduced → Acetol cytosol + Nicotinamide adenine dinucleotide phosphate  (cytosol)
   Genes: k141_27_117 or k141_27_238 or k141_30_112 or k141_46_43

4. D-Lactaldehyde:NAD+ 1-oxidoreductase (LALDO2x), EC 1.1.1.78, 1.1.1.79
   H+ + Methylglyoxal + Nicotinamide adenine dinucleotide - reduced → D-Lactaldehyde + Nicotinamide adenine dinucleotide  (cytosol)
   Genes: k141_30_112 or k141_46_43

5. Lacaldehyde reductase (R-propane-1,2-diol forming) (LCARR), EC 1.1.1.77
   H+ + D-Lactaldehyde + Nicotinamide adenine dinucleotide - reduced ⇌ (R)-Propane-1,2-diol + Nicotinamide adenine dinucleotide  (cytosol)
   Genes: k141_30_112 or k141_46_43 or k141_65_74